Threonine and Lysine Metabolism in Thermus scotoductus SA 01
Subsystem of EMBL GEMs Thermus scotoductus SA 01, a genome-scale metabolic model of Thermus scotoductus SA 01. It holds 11 reactions and 13 genes.
The model file names no subsystems; reactions are grouped by the subsystem or pathway that their identifiers have in BiGG, VMH, KEGG or MetaCyc, so a group may be only a fragment of its pathway.

reaction | equation | compartment | EC | gene rule | PMID
ASPK: Aspartate kinase | L-Aspartate + ATP <=> 4-Phospho-L-aspartate + ADP | cytosol | 2.7.2.4 | WP_015716613.1 or WP_015717832.1 | -
ASAD: Aspartate-semialdehyde dehydrogenase | L-Aspartate 4-semialdehyde + NADP+ + Phosphate <=> 4-Phospho-L-aspartate + H+ + NADPH | cytosol | 1.2.1.11 | WP_015716721.1 | -
HSDy: Homoserine dehydrogenase (NADPH) | L-Homoserine + NADP+ <=> L-Aspartate 4-semialdehyde + H+ + NADPH | cytosol | 1.1.1.3 | WP_015717832.1 | -
DHDPS: Dihydrodipicolinate synthase | L-Aspartate 4-semialdehyde + Pyruvate => 2,3-Dihydrodipicolinate + H+ + 2 H2O | cytosol | - | WP_015716793.1 or WP_015716941.1 | -
HSK: Homoserine kinase | ATP + L-Homoserine => ADP + H+ + O-Phospho-L-homoserine | cytosol | 2.7.1.39 | WP_015717953.1 | -
THRS: Threonine synthase | H2O + O-Phospho-L-homoserine => Phosphate + L-Threonine | cytosol | 4.2.3.1 | WP_015717833.1 | -
SDPDS: Succinyl-diaminopimelate desuccinylase | H2O + N-Succinyl-LL-2,6-diaminoheptanedioate => LL-2,6-Diaminoheptanedioate + Succinate | cytosol | 3.5.1.18 | WP_015716971.1 or WP_015718251.1 | -
DAPE: Diaminopimelate epimerase | LL-2,6-Diaminoheptanedioate <=> Meso-2,6-Diaminoheptanedioate | cytosol | 5.1.1.7 | - | -
DAPDC: Diaminopimelate decarboxylase | Meso-2,6-Diaminoheptanedioate + H+ => CO2 + L-Lysine | cytosol | 4.1.1.20 | WP_015716986.1 | -
SDPTA: Succinyldiaminopimelate transaminase | 2-Oxoglutarate + N-Succinyl-LL-2,6-diaminoheptanedioate <=> L-Glutamate + N-Succinyl-2-L-amino-6-oxoheptanedioate | cytosol | 2.6.1.17 | WP_015716063.1 or WP_015717242.1 | -
THDPS: Tetrahydrodipicolinate succinylase | H2O + Succinyl-CoA + 2,3,4,5-Tetrahydrodipicolinate => CoA + N-Succinyl-2-L-amino-6-oxoheptanedioate | cytosol | 2.3.1.117 | WP_015716223.1 | -

Genes: WP_015716721.1, WP_015716613.1, WP_015717832.1, WP_015716986.1, WP_015716793.1, WP_015716941.1, WP_015717953.1, WP_015716971.1, WP_015718251.1, WP_015716063.1, WP_015717242.1, WP_015716223.1, WP_015717833.1